Pyruvate metabolism in Escherichia coli KTE183
Subsystem of AGORA2 Escherichia coli KTE183, a genome-scale metabolic model of Escherichia coli KTE183, version 2.01. It holds 34 reactions and 79 genes.

1. S-(2-Hydroxyacyl)glutathione hydrolase
   Water + S-(2-Hydroxyacyl)glutathione ⇌ 2-Hydroxy carboxylate + Reduced glutathione  (cytosol)
   Genes: WP_001305312.1

2. Lactoylglutathione Lyase, EC 4.4.1.5
   Reduced glutathione + methylglyoxal → (R)-S-lactoylglutathionate(1-)  (cytosol)
   Genes: WP_001237802.1 or A13C_RS20295

3. Hydroxyacylglutathione Hydrolase, EC 3.1.2.6
   Water + (R)-S-lactoylglutathionate(1-) → Reduced glutathione + proton + D-lactate  (cytosol)
   Genes: (WP_001052743.1 or A13C_RS04390) or WP_001305312.1

4. D-Lactate dehydrogenase irreversible, EC 1.1.2.4, 1.1.2.5
   2 Ferricytochrome c + D-lactate → 2 Ferrocytochrome C + 2 proton + Pyruvate  (cytosol)
   Genes: WP_000097369.1 or A13C_RS21385 or A13C_RS17580

5. 2-aceto-2-hydroxybutanoate synthase, EC 2.2.1.6
   2-Oxobutanoate + proton + Pyruvate → (S)-2-Aceto-2-hydroxybutanoate + Carbon dioxide  (cytosol)
   Genes: WP_000751618.1 or WP_000168476.1

6. D-Lactate Dehydrogenase, EC 1.1.1.28
   D-lactate + Nicotinamide adenine dinucleotide ⇌ proton + Nicotinamide adenine dinucleotide - reduced + Pyruvate  (cytosol)
   Genes: (WP_000097369.1 or A13C_RS21385 or A13C_RS17580) or (A13C_RS21385 or WP_000097369.1 or A13C_RS17580)

7. pyruvate formate lyase, EC 2.3.1.54
   Coenzyme A + Pyruvate → Acetyl-CoA + Formate  (cytosol)
   Genes: (A13C_RS08010 or A13C_RS12220 or A13C_RS01280) or (A13C_RS00870 or A13C_RS08005 or A13C_RS01275)

8. acetaldehyde dehydrogenase (acetylating), EC 1.2.1.10
   Acetaldehyde + Coenzyme A + Nicotinamide adenine dinucleotide ⇌ Acetyl-CoA + proton + Nicotinamide adenine dinucleotide - reduced  (cytosol)
   Genes: A13C_RS21925 or A13C_RS16155

9. Acetyl-CoA:carbon-dioxide ligase (ADP-forming), EC 6.4.1.2
   Acetyl-CoA + Carboxybiotin-carboxyl-carrier protein → Holocarboxylase (biotin covalent bound to Lys residue of apoC) + Malonyl-CoA  (cytosol)
   Genes: A13C_RS04530 and A13C_RS16690

10. Pyruvate-flavodoxin oxidoreductase (EC 1.2.7.-), EC 1.2.7.1
   Acetyl-CoA + Carbon dioxide + Reduced ferredoxin ⇌ Coenzyme A + Oxidized ferredoxin + proton + Pyruvate  (cytosol)
   Genes: A13C_RS21400

11. pyruvate oxidase, EC 1.2.2.2
   Water + Pyruvate + Ubiquinone-8 → Acetate + Carbon dioxide + Ubiquinol-8  (cytosol)
   Genes: A13C_RS01040

12. acetate kinase, EC 2.7.2.1
   Acetate + ATP ⇌ Acetyl phosphate + ADP  (cytosol)
   Genes: (A13C_RS12215 or WP_000095707.1 or A13C_RS16790) or A13C_RS12215

13. acylphosphatase (2), EC 3.6.1.7
   Acetyl phosphate + Water → Acetate + proton + hydrogenphosphate  (cytosol)
   Genes: A13C_RS00580

14. Pyrophosphate:acetate phosphotransferase
   Acetate + Diphosphate → Acetyl phosphate + hydrogenphosphate  (cytosol)
   Genes: WP_000037984.1 or WP_000240545.1 or A13C_RS06395 or WP_000855373.1 or A13C_RS03605 or A13C_RS08660 or WP_000661659.1 or WP_000428627.1 or A13C_RS02815

15. phosphotransacetylase, EC 2.3.1.8
   Acetyl-CoA + hydrogenphosphate ⇌ Acetyl phosphate + Coenzyme A  (cytosol)
   Genes: A13C_RS16785 or WP_000086709.1

16. pyruvate oxidase, EC 1.2.3.3
   proton + O2 + hydrogenphosphate + Pyruvate → Acetyl phosphate + Carbon dioxide + Hydrogen peroxide  (cytosol)
   Genes: WP_000815373.1

17. Formate-hydrogen lyase, EC 1.2.1.2, 1.12.1.2
   Formate + proton → Carbon dioxide + Hydrogen  (cytosol)

18. D-lactate dehydrogenase, EC 1.1.2.4
   D-lactate + Ubiquinone-8 → Pyruvate + Ubiquinol-8  (cytosol)
   Genes: A13C_RS21385 or WP_000097369.1 or A13C_RS17580

19. L-Citramalyl-CoA hydro-lyase
   (3S)-citramalyl-CoA(5-) ⇌ Water + itaconyl-CoA(5-)  (cytosol)
   Genes: A13C_RS09370

20. aldehyde dehydrogenase (aminoacetaldehyde, nad[c]), EC 1.2.1.3
   Aminoacetaldehyde + Water + Nicotinamide adenine dinucleotide ⇌ Glycine + 2 proton + Nicotinamide adenine dinucleotide - reduced  (cytosol)
   Genes: WP_000183974.1 or WP_001075697.1 or WP_000115980.1 or WP_000153502.1

21. (R)-Acetoin racemase
   (R)-Acetoin ⇌ (S)-Acetoin  (cytosol)
   Genes: WP_000816280.1 or A13C_RS10950

22. (S)-alpha-hydroxyglutarate dehydrogenase
   Nicotinamide adenine dinucleotide + (S)-2-Hydroxyglutarate ⇌ 2-Oxoglutarate + proton + Nicotinamide adenine dinucleotide - reduced  (cytosol)
   Genes: WP_001350145.1

23. 2-Oxogluterate synthase, EC 1.2.4.2, 1.8.1.4, 2.3.1.61
   Carbon dioxide + Nicotinamide adenine dinucleotide - reduced + Succinyl-CoA → 2-Oxoglutarate + Coenzyme A + Nicotinamide adenine dinucleotide  (cytosol)
   Genes: (A13C_RS01730 or WP_001350406.1 or A13C_RS07455) or A13C_RS07445 or (A13C_RS07450 or A13C_RS01725)

24. alcohol dehydrogenase (glycerol), EC 1.1.1.1
   D-Glyceraldehyde + proton + Nicotinamide adenine dinucleotide - reduced ⇌ Glycerol + Nicotinamide adenine dinucleotide  (cytosol)
   Genes: WP_001058819.1 or A13C_RS03595 or WP_000737378.1 or A13C_RS21925 or A13C_RS01910 or WP_001519241.1 or WP_000234751.1 or A13C_RS09890 or A13C_RS21060 or A13C_RS08385 or A13C_RS06305

25. Dihydroxyacetone phosphotransferase, EC 2.7.1.121
   glycerone + Phosphoenolpyruvate → Dihydroxyacetone phosphate + Pyruvate  (cytosol)
   Genes: (A13C_RS22130 or A13C_RS05840) or (A13C_RS05840 or A13C_RS22130) or (A13C_RS22130 or A13C_RS05840) or A13C_RS22125 or (A13C_RS05840 or A13C_RS22130) or A13C_RS22120

26. Methylglyoxal Synthase, EC 4.2.3.3
   Dihydroxyacetone phosphate → methylglyoxal + hydrogenphosphate  (cytosol)
   Genes: A13C_RS00605 or WP_001295939.1

27. Lactaldehyde Dehydrogenase, EC 1.2.1.22
   Water + (S)-lactaldehyde + Nicotinamide adenine dinucleotide → 2 proton + L-lactate + Nicotinamide adenine dinucleotide - reduced  (cytosol)
   Genes: A13C_RS09900 or A13C_RS21335

28. S lactate acetaldehyde lyase formate forming
   L-lactate → Acetaldehyde + Formate  (cytosol)
   Genes: A13C_RS05555

29. L-Lactate dehydrogenase, irreversible
   2 Ferricytochrome c + L-lactate → 2 Ferrocytochrome C + 2 proton + Pyruvate  (cytosol)
   Genes: A13C_RS13475 or A13C_RS09815

30. L-Lactate dehydrogenase (ubiquinone), EC 1.1.2.3
   L-lactate + Ubiquinone-8 → Pyruvate + Ubiquinol-8  (cytosol)
   Genes: A13C_RS09815 or A13C_RS13475

31. L-Lactate dehydrogenase (menaquinone), EC 1.1.2.3
   L-lactate + Menaquinone 8 → Menaquinol 8 + Pyruvate  (cytosol)
   Genes: A13C_RS09815 or A13C_RS13475

32. Lactaldehyde reductase (glycolaldehyde)
   glycolaldehyde + proton + Nicotinamide adenine dinucleotide - reduced ⇌ 1,2-Ethanediol + Nicotinamide adenine dinucleotide  (cytosol)
   Genes: A13C_RS14475 or WP_001350150.1

33. Malic Enzyme (NADP), EC 1.1.1.40
   L-malate + Nicotinamide adenine dinucleotide phosphate → Carbon dioxide + Nicotinamide adenine dinucleotide phosphate - reduced + Pyruvate  (cytosol)
   Genes: WP_000342654.1 or A13C_RS16115

34. phosphoenolpyruvate carboxylase, EC 4.1.1.31
   Carbon dioxide + Water + Phosphoenolpyruvate → proton + Oxaloacetate + hydrogenphosphate  (cytosol)
   Genes: WP_001005579.1 or A13C_RS07985